Pathway: Toluene degradation - Streptomyces sp. SirexAA-E
KEGG pathway ssx00623
Organism: Streptomyces sp. SirexAA-E (Prokaryotes > Bacteria > Actinomycetota > Streptomyces)
Genes are placed on KEGG's reference pathway by orthology. The organism may not use every step.
Only part of this genome's gene assignments is listed here.
Class: Metabolism > Xenobiotics biodegradation and metabolism

[Reactions]
* Benzyl alcohol => Benzaldehyde. Benzyl alcohol + NAD+ <=> Benzaldehyde + NADH + H+ (R01763, EC 1.1.1.90). Catalysed by aryl-alcohol dehydrogenase: SACTE_6146.
* 3-Chloro-2-methyldienelactone => 3-Chloro-2-methylmaleylacetate. 3-Chloro-2-methyldienelactone + H2O <=> 3-Chloro-2-methylmaleylacetate (R09220, EC 3.1.1.45). Catalysed by carboxymethylenebutenolidase: SACTE_6487.
* 2-Chloro-5-methyl-cis-dienelactone => 2-Chloro-5-methylmaleylacetate. 2-Chloro-5-methyl-cis-dienelactone + H2O <=> 2-Chloro-5-methylmaleylacetate (R09222, EC 3.1.1.45). Catalysed by carboxymethylenebutenolidase: SACTE_6487.
